2702.348 (emmamglass/Gardnerella-Interactions): Exchange and demand reactions
Organism: Gardnerella vaginalis
77 reactions.

Boundary reactions, extracellular, both ways: L-Malate; Ca2+; Trithionate; Sulfoacetate; L-met-L-ala; Selenite; Selenocysteine; L-Cystine; Supraene; 3MOP; dAMP; 4-Coumarate; (2R)-2-azaniumyl-4-{[(2R)-2-azaniumyl-2-carboxylatoethyl]sulfanyl}butanoate; FADH2; 6-hydroxymethyl dihydropterin; Oxaloacetate; Ala-Ala; fe3; 3-Methyl-2-oxobutanoate; Dethiobiotin; UDP-N-acetylglucosamine; Dihydropteroate; TPP; K+; Prephenate; Citrate; 5-Methyltetrahydrofolate; Homocystine; Mg; Mn2+; Tetradecenoyl-CoA; L-ala-L-leu; Catechol; tetracosanoate; Farnesylfarnesylgeraniol; Sulfate; Farnesyldiphosphate; Na+; Cl-; Sphinganine 1-phosphate; octanoate; L-ala-L-gln; L-ala-L-his; L-Prolinylglycine; Co3+; LL-2,6-Diaminopimelate; Verbascose; L-alanine-D-glutamate-meso-2,6-diaminoheptanedioate-D-alanine; H+; Nitrite; methymenaquinol 7; H2O; Ubiquinol-8; L-Alanine; L-Arginine; L-Asparagine; L-Aspartate; L-Cysteine; L-Glutamine; L-Glutamate; Glycine; L-Histidine; L-Isoleucine; L-Leucine; L-Lysine; L-Methionine; L-Phenylalanine; L-Proline; L-Serine; L-Threonine; L-Tryptophan; L-Tyrosine; L-Valine; D-Glucose; Co2+; Fe2+.
Boundary reactions, cytosol, leaves the system: Biomass.